AGORA2 Staphylococcus aureus M1044: Pentose and glucuronate interconversions
Organism: Staphylococcus aureus M1044
3 reactions and 3 genes.

1. L-arabinitol:NADP oxidoreductase (ABTOXy), EC 1.1.1.21
   L-arabinitol + Nicotinamide adenine dinucleotide phosphate <=> L-arabinose + proton + Nicotinamide adenine dinucleotide phosphate - reduced  (cytosol)
   Genes: WUU_RS10875 or WUU_RS16425

2. L-ribulose-5-phosphate 3-epimerase (RB5PE), EC 5.1.3.22, 5.-.-.-
   L-Ribulose 5-phosphate <=> L-Xylulose 5-phosphate  (cytosol)
   Genes: 1169260.3.1132_38.peg

3. UDPglucoseNAD+ oxidoreductase (UDPGDr), EC 1.1.1.22
   Water + 2 Nicotinamide adenine dinucleotide + UDPglucose <=> 3 proton + 2 Nicotinamide adenine dinucleotide - reduced + UDP-D-glucuronate  (cytosol)

Genes: WUU_RS10875, WUU_RS16425, 1169260.3.1132_38.peg